A KEGG organism pathway
Organism: Microbacterium sp. PAMC22086 (Prokaryotes > Bacteria > Actinomycetota > Microbacterium)
Genes are placed on KEGG's reference pathway by orthology. The organism may not use every step.
Only part of this genome's gene assignments is listed here.

Reactions
* Enzyme N6-(dihydrolipoyl)lysine => Enzyme N6-(lipoyl)lysine. Enzyme N6-(dihydrolipoyl)lysine + NAD+ <=> Enzyme N6-(lipoyl)lysine + NADH + H+ (R07618, EC 1.8.1.4). Catalysed by dihydrolipoyl dehydrogenase: lpdA (KY497_12630), lpdA (KY497_14005).
* (S)-3-Hydroxyisobutyrate <=> (S)-Methylmalonate semialdehyde. (S)-3-Hydroxyisobutyrate + NAD+ <=> (S)-Methylmalonate semialdehyde + NADH + H+ (R05066, EC 1.1.1.31). Catalysed by 3-hydroxyisobutyrate dehydrogenase: mmsB (KY497_05420).

The pathway described above: Valine, leucine and isoleucine degradation - Microbacterium sp. PAMC22086
KEGG pathway mipp00280
Class: Metabolism > Amino acid metabolism
